GCF_001406695.1 (pascalaldo/bigg_models_data): Glycine and Serine Metabolism
Organism: an organism or community that the file does not name
14 reactions and 18 genes.
The model file names no subsystems; reactions are grouped by the subsystem or pathway that their identifiers have in BiGG, VMH, KEGG or MetaCyc, so a group may be only a fragment of its pathway.

- 4-Hydroxy-L-threonine ⇌ Glycolaldehyde + Glycine in the cytosol. 4-hydroxy-L-threonine aldolase, no gene assigned.
- L-Alanine + Glyoxylate ⇌ Glycine + Pyruvate in the cytosol. Alanine glyoxylate aminotransferase  irreversible (EC 2.6.1.44), encoded by CLOINNGCF_001406695_17355. Rhea 24248, 24249; KEGG R00369; MetaNetX MNXR95618.
- L-Serine + 5,6,7,8-Tetrahydrofolate ⇌ Glycine + H2O + 5,10-Methylenetetrahydrofolate in the cytosol. Glycine hydroxymethyltransferase, reversible (EC 2.1.2.1), encoded by CLOINNGCF_001406695_18385. Rhea 15481, 15482; KEGG R00945; MetaNetX MNXR100142.
- Acetyl-CoA + Glycine ⇌ L-2-Amino-3-oxobutanoate + CoA in the cytosol. Glycine C-acetyltransferase (EC 2.3.1.29, 2.3.1.37), no gene assigned. Rhea 20736, 20737; KEGG R00371; MetaNetX MNXR100313.
- (S)-2-Hydroxyglutarate + NAD+ ⇌ 2-Oxoglutarate + H+ + NADH in the cytosol. (S)-alpha-hydroxyglutarate dehydrogenase (EC 1.1.1.272, 1.1.1.399), encoded by CLOINNGCF_001406695_02635. MetaNetX MNXR95630.
- NADP+ + D-Serine ⇌ 2-Aminomalonate semialdehyde + H+ + NADPH in the cytosol. D-serine dehydrogenase, encoded by CLOINNGCF_001406695_14005. Rhea 30107, 30108; MetaNetX MNXR97797.
- NADP+ + L-Serine ⇌ 2-Aminomalonate semialdehyde + H+ + NADPH in the cytosol. L-serine dehydrogenase (EC 1.1.1.276), encoded by CLOINNGCF_001406695_14005. Rhea 21596, 21597; KEGG R06126; MetaNetX MNXR101242.
- ATP + (R)-Glycerate → D-Glycerate 2-phosphate + ADP + H+ in the cytosol. Glycerate kinase (EC 2.7.1.165, 2.7.1.31), encoded by CLOINNGCF_001406695_08995. Rhea 27377, 27378; KEGG R08572; MetaNetX MNXR100329.
- L-Aspartate 4-semialdehyde + H+ + NADH → L-Homoserine + NAD+ in the cytosol. Homoserine dehydrogenase  NADH   irreversible (EC 1.1.1.3), encoded by CLOINNGCF_001406695_04515. Rhea 15757, 15758; KEGG R01773; MetaNetX MNXR100735.
- 3-Phospho-D-glycerate + NAD+ → 3-Phosphohydroxypyruvate + H+ + NADH in the cytosol. Phosphoglycerate dehydrogenase (EC 1.1.1.95), encoded by CLOINNGCF_001406695_01640 or CLOINNGCF_001406695_02465 or CLOINNGCF_001406695_13505 or CLOINNGCF_001406695_15545 or CLOINNGCF_001406695_18585 or (CLOINNGCF_001406695_13505 and CLOINNGCF_001406695_14985). Rhea 12641, 12642; KEGG R01513; MetaNetX MNXR102527.
- 3-Phosphohydroxypyruvate + L-Glutamate → 2-Oxoglutarate + O-Phospho-L-serine in the cytosol. Phosphoserine transaminase (EC 2.6.1.52), encoded by CLOINNGCF_001406695_01635. Rhea 14329, 14330; KEGG R04173; MetaNetX MNXR103225.
- H2O + O-Phospho-L-serine → Phosphate + L-Serine in the cytosol. Phosphoserine phosphatase (L-serine) (EC 3.1.3.3), encoded by CLOINNGCF_001406695_19600. Rhea 21208, 21209; KEGG R00582; MetaNetX MNXR103260.
- L-Serine → Ammonium + Pyruvate in the cytosol. L-serine deaminase (EC 4.3.1.15, 4.3.1.17, 4.3.1.19), encoded by CLOINNGCF_001406695_10975 or CLOINNGCF_001406695_16005 or CLOINNGCF_001406695_19165. Rhea 19169, 19170; KEGG R00220, R00223; MetaNetX MNXR104339.
- NAD+ + L-Threonine → L-2-Amino-3-oxobutanoate + H+ + NADH in the cytosol. L-threonine dehydrogenase (EC 1.1.1.103), encoded by CLOINNGCF_001406695_04105. Rhea 13161, 13162; KEGG R01465; MetaNetX MNXR103402.

Genes: CLOINNGCF_001406695_17355, CLOINNGCF_001406695_02635, CLOINNGCF_001406695_14005, CLOINNGCF_001406695_18385, CLOINNGCF_001406695_08995, CLOINNGCF_001406695_04515, CLOINNGCF_001406695_01640, CLOINNGCF_001406695_02465, CLOINNGCF_001406695_13505, CLOINNGCF_001406695_15545, CLOINNGCF_001406695_18585, CLOINNGCF_001406695_14985, CLOINNGCF_001406695_01635, CLOINNGCF_001406695_19600, CLOINNGCF_001406695_10975, CLOINNGCF_001406695_16005, CLOINNGCF_001406695_19165, CLOINNGCF_001406695_04105